One subsystem of Path2Models BMID000000141619, a genome-scale metabolic model of Amycolicicoccus subflavus (strain DSM 45089 / DQS3-9A1): 4 reactions and 2 genes.
The model assigns no subsystems; reactions are grouped by the KEGG pathway of their KEGG reaction, so a group may be only a fragment of its pathway. Arrows are two-way because the pipeline did not curate directions.

reaction | equation | compartment | EC | gene rule | PMID
17alpha-Hydroxypregnenolone:NAD+ 3-oxidoreductase | H(+) + NADH(2-) + 17alpha-hydroxyprogesterone <-> 17alpha-hydroxypregnenolone + NAD(+) | intracellular | 1.1.1.145, 5.3.3.1 | AS9A_0954 | -
3beta-Hydroxyandrost-5-en-17-one:NAD+ 3-oxidoreductase/delta5-delta-4 isomerase | H(+) + NADH(2-) + androstenedione <-> dehydroepiandrosterone + NAD(+) | intracellular | 1.1.1.145, 5.3.3.1 | AS9A_0954 | -
Pregnenolone:NAD+ 3-oxidoreductase | H(+) + NADH(2-) + progesterone <-> pregnenolone + NAD(+) | intracellular | 1.1.1.145, 1.1.1.51, 5.3.3.1 | AS9A_0954 | -
Pregnanediol:NAD+ oxidoreductase | H(+) + NADH(2-) + 3beta-hydroxy-5beta-pregnan-20-one <-> Pregnanediol + NAD(+) | intracellular | 1.1.1.53 | AS9A_1016 | -

Subsystem: Steroid hormone biosynthesis